Escherichia_47 (cgj-tang/MAMBO_MCMC_run): Transport (part 1 of 2)
Organism: Escherichia coli IHE3034
187 reactions and 271 genes.
The model file names no subsystems; reactions are grouped by the subsystem or pathway that their identifiers have in BiGG, VMH, KEGG or MetaCyc, so a group may be only a fragment of its pathway.

1. ADNt2r
   H+ [extracellular_0] + Adenosine [extracellular_0] ⇌ H+ [cytosol_0] + Adenosine [cytosol_0]
   Genes: fig|714962.3.peg.3390

2. Transport of dicarboxylates extracellular, EC 2.A.56.-.-
   H+ [extracellular_0] + Fumarate [extracellular_0] ⇌ H+ [cytosol_0] + Fumarate [cytosol_0]
   Genes: (fig|714962.3.peg.3473) or (fig|714962.3.peg.648)

3. Fumarate transport via proton symport (2 H)
   2 H+ [extracellular_0] + Fumarate [extracellular_0] ⇌ 2 H+ [cytosol_0] + Fumarate [cytosol_0]
   Genes: fig|714962.3.peg.4004

4. hydrogenase (ubiquinone-8: 2 protons), EC 1.18.99.1
   2 H+ [cytosol_0] + H2 [cytosol_0] + Ubiquinone-8 [cytosol_0] → 2 H+ [extracellular_0] + Ubiquinol-8 [cytosol_0]
   Genes: (((fig|714962.3.peg.3449) or (fig|714962.3.peg.1044)) and ((fig|714962.3.peg.1043) or (fig|714962.3.peg.3452))) or ((fig|714962.3.peg.3132) and (fig|714962.3.peg.1045) and (fig|714962.3.peg.3136) and (fig|714962.3.peg.3133) and ((fig|714962.3.peg.744) or (fig|714962.3.peg.1049)) and (fig|714962.3.peg.3134) and (fig|714962.3.peg.3137) and (fig|714962.3.peg.3133) and (fig|714962.3.peg.3133) and (fig|714962.3.peg.3135))

5. D galactose transport via ABC system
   H2O [cytosol_0] + ATP [cytosol_0] + Galactose [extracellular_0] → ADP [cytosol_0] + Phosphate [cytosol_0] + H+ [cytosol_0] + Galactose [cytosol_0]
   Genes: (fig|714962.3.peg.2427) and (fig|714962.3.peg.2425) and (fig|714962.3.peg.2426)

6. D-galactose transport in via proton symport
   H+ [extracellular_0] + Galactose [extracellular_0] ⇌ H+ [cytosol_0] + Galactose [cytosol_0]
   Genes: fig|714962.3.peg.3368

7. L-methionine R-oxide transport via ABC system
   H2O [cytosol_0] + ATP [cytosol_0] + L-methionine R-oxide [extracellular_0] → ADP [cytosol_0] + Phosphate [cytosol_0] + H+ [cytosol_0] + L-methionine R-oxide [cytosol_0]
   Genes: ((fig|714962.3.peg.208) or (fig|714962.3.peg.4153)) and unknown gene and (fig|714962.3.peg.209)

8. Lead (Pb+2) ABC transporter
   H2O [cytosol_0] + ATP [cytosol_0] + Pb [cytosol_0] → ADP [cytosol_0] + Phosphate [cytosol_0] + H+ [cytosol_0] + Pb [extracellular_0]
   Genes: (fig|714962.3.peg.3933) or (fig|714962.3.peg.481)

9. D xylose transport via ABC system
   H2O [cytosol_0] + ATP [cytosol_0] + Xylose [extracellular_0] → ADP [cytosol_0] + Phosphate [cytosol_0] + H+ [cytosol_0] + Xylose [cytosol_0]
   Genes: (fig|714962.3.peg.4053) and (fig|714962.3.peg.4051) and (fig|714962.3.peg.4052)

10. glycine transport in/out via proton symport, EC 2.A.3.1.-
   Glycine [extracellular_0] + H+ [extracellular_0] ⇌ Glycine [cytosol_0] + H+ [cytosol_0]
   Genes: (fig|714962.3.peg.4860) or (fig|714962.3.peg.4757) or (fig|714962.3.peg.6)

11. oligopeptide transporting ATPase, EC 3.6.3.23, 3.A.1.5.-
   H2O [cytosol_0] + ATP [cytosol_0] + L-alanylglycine [extracellular_0] → ADP [cytosol_0] + Phosphate [cytosol_0] + H+ [cytosol_0] + L-alanylglycine [cytosol_0]
   Genes: (fig|714962.3.peg.1425) or (fig|714962.3.peg.1423) or (fig|714962.3.peg.1424) or ((fig|714962.3.peg.4615) or (fig|714962.3.peg.4028)) or (fig|714962.3.peg.1421)

12. deoxyuridine transport in via proton symport
   H+ [extracellular_0] + Deoxyuridine [extracellular_0] ⇌ H+ [cytosol_0] + Deoxyuridine [cytosol_0]
   Genes: fig|714962.3.peg.3390

13. Dipeptide transport via ABC system (ala-thr), EC 3.A.1.5.-
   H2O [cytosol_0] + ATP [cytosol_0] + ala-L-Thr-L [extracellular_0] → ADP [cytosol_0] + Phosphate [cytosol_0] + H+ [cytosol_0] + ala-L-Thr-L [cytosol_0]
   Genes: (fig|714962.3.peg.1425) or (fig|714962.3.peg.1423) or (fig|714962.3.peg.1424) or ((fig|714962.3.peg.4028) or (fig|714962.3.peg.4615)) or (fig|714962.3.peg.1421)

14. phosphate ABC transporter permease protein
   PPi [cytosol_0] + H+ [cytosol_0] → PPi [extracellular_0] + H+ [extracellular_0]
   Genes: (fig|714962.3.peg.3958) or (fig|714962.3.peg.3442)

15. Transport of putrescine extracellular
   H+ [extracellular_0] + Putrescine [extracellular_0] → H+ [cytosol_0] + Putrescine [cytosol_0]
   Genes: fig|714962.3.peg.712

16. putrescine/ornithine antiporter
   Ornithine [cytosol_0] + Putrescine [extracellular_0] ⇌ Ornithine [extracellular_0] + Putrescine [cytosol_0]
   Genes: fig|714962.3.peg.712

17. arginine/ornithine antiporter
   L-Arginine [extracellular_0] + Ornithine [cytosol_0] ⇌ L-Arginine [cytosol_0] + Ornithine [extracellular_0]
   Genes: (fig|714962.3.peg.4794) or (fig|714962.3.peg.1756)

18. Dipeptide transport via ABC system (ala-glu), EC 3.A.1.5.-
   H2O [cytosol_0] + ATP [cytosol_0] + ala-L-glu-L [extracellular_0] → ADP [cytosol_0] + Phosphate [cytosol_0] + H+ [cytosol_0] + ala-L-glu-L [cytosol_0]
   Genes: (fig|714962.3.peg.1425) or (fig|714962.3.peg.1423) or (fig|714962.3.peg.1424) or ((fig|714962.3.peg.4028) or (fig|714962.3.peg.4615)) or (fig|714962.3.peg.1421)

19. salicin transport via PEP:Pyr PTS
   Phosphoenolpyruvate [cytosol_0] + Salicin [extracellular_0] ⇌ Pyruvate [cytosol_0] + Salicin-6P [cytosol_0]
   Genes: (fig|714962.3.peg.4213) and (fig|714962.3.peg.4213) and ((fig|714962.3.peg.2749) or (fig|714962.3.peg.2777) or (fig|714962.3.peg.4457)) and (fig|714962.3.peg.4213) and unknown gene

20. D-glucosamine transport via PEP:Pyr PTS
   Phosphoenolpyruvate [cytosol_0] + GLUM [extracellular_0] ⇌ Pyruvate [cytosol_0] + D-Glucosamine phosphate [cytosol_0]
   Genes: ((fig|714962.3.peg.2749) or (fig|714962.3.peg.4457) or (fig|714962.3.peg.2777)) and unknown gene

21. D-fructose transport via PEP:Pyr PTS
   Phosphoenolpyruvate [cytosol_0] + D-Fructose [extracellular_0] ⇌ Pyruvate [cytosol_0] + D-fructose-1-phosphate [cytosol_0]
   Genes: ((fig|714962.3.peg.2447) or (fig|714962.3.peg.4145)) and (fig|714962.3.peg.2445) and (fig|714962.3.peg.2445) and ((fig|714962.3.peg.4457) or (fig|714962.3.peg.2777) or (fig|714962.3.peg.2749)) and unknown gene

22. mannitol transport via PEP:Pyr PTS
   Phosphoenolpyruvate [cytosol_0] + D-Mannitol [extracellular_0] ⇌ Pyruvate [cytosol_0] + D-mannitol-1-phosphate [cytosol_0]
   Genes: (fig|714962.3.peg.4079) and (fig|714962.3.peg.4079) and ((fig|714962.3.peg.2777) or (fig|714962.3.peg.4457) or (fig|714962.3.peg.2749)) and (fig|714962.3.peg.4079) and unknown gene

23. maltose transport via PEP:Pyr PTS
   Phosphoenolpyruvate [cytosol_0] + Maltose [extracellular_0] ⇌ Pyruvate [cytosol_0] + maltose-6-phosphate [cytosol_0]
   Genes: ((fig|714962.3.peg.4211) or (fig|714962.3.peg.1713) or (fig|714962.3.peg.4549)) or (((fig|714962.3.peg.3254) or (fig|714962.3.peg.1772)) and ((fig|714962.3.peg.2749) or (fig|714962.3.peg.4457) or (fig|714962.3.peg.2777)) and unknown gene and ((fig|714962.3.peg.1772) or (fig|714962.3.peg.3254)))

24. sucrose transport via PEP:Pyr PTS
   Phosphoenolpyruvate [cytosol_0] + Sucrose [extracellular_0] ⇌ Pyruvate [cytosol_0] + 6-Phosphosucrose [cytosol_0]
   Genes: ((fig|714962.3.peg.2777) or (fig|714962.3.peg.4457) or (fig|714962.3.peg.2749)) and unknown gene and (fig|714962.3.peg.2788) and (fig|714962.3.peg.2788)

25. Galactitol transport via PEP:Pyr PTS
   Phosphoenolpyruvate [cytosol_0] + Dulcose [extracellular_0] ⇌ Pyruvate [cytosol_0] + Galactitol 1-phosphate [cytosol_0]
   Genes: (fig|714962.3.peg.2364) and unknown gene and (fig|714962.3.peg.2366) and (fig|714962.3.peg.2365) and ((fig|714962.3.peg.4457) or (fig|714962.3.peg.2777) or (fig|714962.3.peg.2749))

26. N-Acetyl-D-glucosamine transport via PEP:Pyr PTS
   Phosphoenolpyruvate [cytosol_0] + N-Acetyl-D-glucosamine [extracellular_0] ⇌ Pyruvate [cytosol_0] + N-Acetyl-D-glucosamine 6-phosphate [cytosol_0]
   Genes: ((fig|714962.3.peg.2749) or (fig|714962.3.peg.4457) or (fig|714962.3.peg.2777)) and unknown gene and (fig|714962.3.peg.691) and (fig|714962.3.peg.691)

27. arbutin transport via PEP:Pyr PTS
   Phosphoenolpyruvate [cytosol_0] + Ursin [extracellular_0] ⇌ Pyruvate [cytosol_0] + Arbutin-6P [cytosol_0]
   Genes: (fig|714962.3.peg.4213) and unknown gene and (fig|714962.3.peg.4213) and ((fig|714962.3.peg.2749) or (fig|714962.3.peg.4457) or (fig|714962.3.peg.2777)) and (fig|714962.3.peg.4213)

28. D-sorbitol transport via PEP:Pyr PTS
   Phosphoenolpyruvate [cytosol_0] + Sorbitol [extracellular_0] ⇌ Pyruvate [cytosol_0] + Sorbitol 6-phosphate [cytosol_0]
   Genes: (fig|714962.3.peg.3111) and unknown gene and (fig|714962.3.peg.3113) and ((fig|714962.3.peg.2777) or (fig|714962.3.peg.4457) or (fig|714962.3.peg.2749)) and (fig|714962.3.peg.3112)

29. D-mannose transport via PEP:Pyr PTS
   Phosphoenolpyruvate [cytosol_0] + D-Mannose [extracellular_0] ⇌ Pyruvate [cytosol_0] + D-mannose-6-phosphate [cytosol_0]
   Genes: (fig|714962.3.peg.1973) or (((fig|714962.3.peg.1971) or (fig|714962.3.peg.3920)) and (fig|714962.3.peg.1972) and unknown gene and ((fig|714962.3.peg.2749) or (fig|714962.3.peg.4457) or (fig|714962.3.peg.2777)) and ((fig|714962.3.peg.3920) or (fig|714962.3.peg.1971)))

30. D glucose transport via PEP Pyr PTS
   D-Glucose [extracellular_0] + Phosphoenolpyruvate [cytosol_0] ⇌ Pyruvate [cytosol_0] + D-glucose-6-phosphate [cytosol_0]
   Genes: (((fig|714962.3.peg.4318) or (fig|714962.3.peg.1231)) and (fig|714962.3.peg.2778) and ((fig|714962.3.peg.4318) or (fig|714962.3.peg.1231))) or ((fig|714962.3.peg.2778) and ((fig|714962.3.peg.1231) or (fig|714962.3.peg.4318)) and ((fig|714962.3.peg.1231) or (fig|714962.3.peg.4318)) and unknown gene and ((fig|714962.3.peg.2777) or (fig|714962.3.peg.4457) or (fig|714962.3.peg.2749))) or (((fig|714962.3.peg.3254) or (fig|714962.3.peg.1772)) and ((fig|714962.3.peg.1772) or (fig|714962.3.peg.3254)))

31. trehalose transport via PEP:Pyr PTS
   Phosphoenolpyruvate [cytosol_0] + TRHL [extracellular_0] ⇌ Pyruvate [cytosol_0] + Trehalose 6-phosphate [cytosol_0]
   Genes: unknown gene and (fig|714962.3.peg.4785) and (fig|714962.3.peg.4785) and ((fig|714962.3.peg.2749) or (fig|714962.3.peg.4457) or (fig|714962.3.peg.2777))

32. cellobiose transport via PEP:Pyr PTS
   Phosphoenolpyruvate [cytosol_0] + CELB [extracellular_0] ⇌ Pyruvate [cytosol_0] + cellobiose 6-phoshate [cytosol_0]
   Genes: ((fig|714962.3.peg.1715) and (fig|714962.3.peg.1714)) or (fig|714962.3.peg.1716)

33. Glucose-6-phosphate transport via phosphate antiport
   2 Phosphate [cytosol_0] + D-glucose-6-phosphate [extracellular_0] ⇌ 2 Phosphate [extracellular_0] + D-glucose-6-phosphate [cytosol_0]
   Genes: fig|714962.3.peg.4159

34. Mannose-6-phosphate transport via phosphate antiport
   2 Phosphate [cytosol_0] + D-mannose-6-phosphate [extracellular_0] ⇌ 2 Phosphate [extracellular_0] + D-mannose-6-phosphate [cytosol_0]
   Genes: fig|714962.3.peg.4159

35. THRt2
   H+ [extracellular_0] + L-Threonine [extracellular_0] ⇌ H+ [cytosol_0] + L-Threonine [cytosol_0]
   Genes: fig|714962.3.peg.3579

36. Cadmium translocating P type ATPase, EC 3.6.3.3, 3.6.3.46, 3.A.3.-.-
   H2O [cytosol_0] + ATP [cytosol_0] + Cd2+ [cytosol_0] → ADP [cytosol_0] + Phosphate [cytosol_0] + H+ [cytosol_0] + Cd2+ [extracellular_0]
   Genes: (fig|714962.3.peg.3933) or (fig|714962.3.peg.481)

37. Cob(1)alamin transport via ABC system, EC 3.6.3.33
   H2O [cytosol_0] + ATP [cytosol_0] + Cbl [extracellular_0] → ADP [cytosol_0] + Phosphate [cytosol_0] + H+ [cytosol_0] + Cbl [cytosol_0]
   Genes: ((fig|714962.3.peg.4479) or (fig|714962.3.peg.4480)) and (fig|714962.3.peg.1864) and (fig|714962.3.peg.168) and (fig|714962.3.peg.1866)

38. Lysine/Cadaverine antiporter
   L-Lysine [extracellular_0] + H+ [extracellular_0] + Cadaverine [cytosol_0] ⇌ L-Lysine [cytosol_0] + H+ [cytosol_0] + Cadaverine [extracellular_0]
   Genes: fig|714962.3.peg.4675

39. L-lysine reversible transport via proton symport
   L-Lysine [extracellular_0] + H+ [extracellular_0] ⇌ L-Lysine [cytosol_0] + H+ [cytosol_0]
   Genes: fig|714962.3.peg.2434

40. INSt2r
   H+ [extracellular_0] + Inosine [extracellular_0] ⇌ H+ [cytosol_0] + Inosine [cytosol_0]
   Genes: fig|714962.3.peg.3390

41. ATP phosphohydrolase glycerol 3 phosphate importing, EC 3.6.3.20, 7.6.2.j
   H2O [cytosol_0] + ATP [cytosol_0] + Glycerol-3-phosphate [extracellular_0] → ADP [cytosol_0] + Phosphate [cytosol_0] + H+ [cytosol_0] + Glycerol-3-phosphate [cytosol_0]
   Genes: (fig|714962.3.peg.3907) or (fig|714962.3.peg.3910) or (fig|714962.3.peg.3908) or (fig|714962.3.peg.3909)

42. glycerol-3-phosphate transport in via proton symport
   H+ [extracellular_0] + Glycerol-3-phosphate [extracellular_0] ⇌ H+ [cytosol_0] + Glycerol-3-phosphate [cytosol_0]
   Genes: fig|714962.3.peg.2521

43. H2Ot5
   H2O [cytosol_0] → H2O [extracellular_0]
   Genes: unknown gene

44. Naglutamate symport
   L-Glutamate [extracellular_0] + Na+ [extracellular_0] ⇌ L-Glutamate [cytosol_0] + Na+ [cytosol_0]
   Genes: fig|714962.3.peg.4136

45. 4-aminobutyrate/glutamate antiport
   L-Glutamate [extracellular_0] + GABA [cytosol_0] ⇌ L-Glutamate [cytosol_0] + GABA [extracellular_0]
   Genes: fig|714962.3.peg.1679

46. GLUt2
   L-Glutamate [extracellular_0] + H+ [extracellular_0] ⇌ L-Glutamate [cytosol_0] + H+ [cytosol_0]
   Genes: fig|714962.3.peg.4609

47. Proline specific permease
   H+ [extracellular_0] + GABA [extracellular_0] ⇌ H+ [cytosol_0] + GABA [cytosol_0]
   Genes: fig|714962.3.peg.3071

48. Transport of cytidine extracellular
   H+ [extracellular_0] + Cytidine [extracellular_0] ⇌ H+ [cytosol_0] + Cytidine [cytosol_0]
   Genes: fig|714962.3.peg.3390

49. calcium transport in/out via proton antiporter, EC 2.A.19.-.-
   Ca2+ [cytosol_0] + H+ [extracellular_0] ⇌ Ca2+ [extracellular_0] + H+ [cytosol_0]
   Genes: fig|714962.3.peg.1395

50. NAD(P) transhydrogenase, EC 1.6.1.1
   NADH [cytosol_0] + NADP [cytosol_0] + 2 H+ [extracellular_0] ⇌ NAD [cytosol_0] + NADPH [cytosol_0] + 2 H+ [cytosol_0]
   Genes: ((fig|714962.3.peg.1753) and (fig|714962.3.peg.1754)) or (fig|714962.3.peg.4473)

51. nonpolar amino acid transporting ATPase, EC 3.6.3.22
   H2O [cytosol_0] + ATP [cytosol_0] + L-Leucine [extracellular_0] → ADP [cytosol_0] + Phosphate [cytosol_0] + H+ [cytosol_0] + L-Leucine [cytosol_0]
   Genes: (fig|714962.3.peg.3911) or (fig|714962.3.peg.3918) or (fig|714962.3.peg.3913) or (fig|714962.3.peg.3912) or (fig|714962.3.peg.3914) or (fig|714962.3.peg.3915)

52. Branched chain amino acid:H+ symporter (Leucine)
   H+ [extracellular_0] + L-Leucine [extracellular_0] ⇌ H+ [cytosol_0] + L-Leucine [cytosol_0]
   Genes: fig|714962.3.peg.391

53. L-idonate transport via proton symport, reversible, EC 3.6.3.-
   H+ [extracellular_0] + L-Idonate [extracellular_0] ⇌ H+ [cytosol_0] + L-Idonate [cytosol_0]
   Genes: fig|714962.3.peg.4812

54. Transport of thymidine extracellular
   H+ [extracellular_0] + Thymidine [extracellular_0] ⇌ H+ [cytosol_0] + Thymidine [cytosol_0]
   Genes: fig|714962.3.peg.3390

55. oligopeptide transporting ATPase, EC 3.6.3.23, 3.A.1.5.-
   H2O [cytosol_0] + ATP [cytosol_0] + Cys-Gly [extracellular_0] → ADP [cytosol_0] + Phosphate [cytosol_0] + H+ [cytosol_0] + Cys-Gly [cytosol_0]
   Genes: (fig|714962.3.peg.1425) or (fig|714962.3.peg.1423) or (fig|714962.3.peg.1424) or ((fig|714962.3.peg.4028) or (fig|714962.3.peg.4615)) or (fig|714962.3.peg.1421)

56. D gluconate transport via proton symport reversible
   H+ [extracellular_0] + GLCN [extracellular_0] ⇌ H+ [cytosol_0] + GLCN [cytosol_0]
   Genes: (fig|714962.3.peg.4812) or (fig|714962.3.peg.3863)

57. Ammonia transport via diffusion
   NH3 [extracellular_0] ⇌ NH3 [cytosol_0]
   Genes: fig|714962.3.peg.445

58. Xanthosine transport via proton symport
   H+ [extracellular_0] + Xanthosine [extracellular_0] ⇌ H+ [cytosol_0] + Xanthosine [cytosol_0]
   Genes: fig|714962.3.peg.2766

59. iron (II) transport via ABC system
   H2O [cytosol_0] + ATP [cytosol_0] + Fe2+ [extracellular_0] → ADP [cytosol_0] + Phosphate [cytosol_0] + H+ [cytosol_0] + Fe2+ [cytosol_0]
   Genes: fig|714962.3.peg.3856

60. NMN permease
   Nicotinamide ribonucleotide [extracellular_0] ⇌ Nicotinamide ribonucleotide [cytosol_0]
   Genes: (fig|714962.3.peg.4570) or (fig|714962.3.peg.756)

61. oligopeptide transporting ATPase, EC 3.6.3.23, 3.A.1.5.-
   H2O [cytosol_0] + ATP [cytosol_0] + Gly-Met [extracellular_0] → ADP [cytosol_0] + Phosphate [cytosol_0] + H+ [cytosol_0] + Gly-Met [cytosol_0]
   Genes: (fig|714962.3.peg.1425) or (fig|714962.3.peg.1423) or (fig|714962.3.peg.1424) or ((fig|714962.3.peg.4028) or (fig|714962.3.peg.4615)) or (fig|714962.3.peg.1421)

62. phosphate transporting ATPase, EC 3.6.3.27, 3.A.1.7.-, 7.3.2.1
   H2O [cytosol_0] + ATP [cytosol_0] + Phosphate [extracellular_0] ⇌ ADP [cytosol_0] + 2 Phosphate [cytosol_0] + H+ [cytosol_0]
   Genes: (fig|714962.3.peg.4218) and (fig|714962.3.peg.4220) and (fig|714962.3.peg.4219) and (fig|714962.3.peg.4217)

63. nonpolar amino acid transporting ATPase, EC 3.6.3.22
   H2O [cytosol_0] + ATP [cytosol_0] + L-Methionine [extracellular_0] → ADP [cytosol_0] + Phosphate [cytosol_0] + L-Methionine [cytosol_0] + H+ [cytosol_0]
   Genes: (fig|714962.3.peg.209) and ((fig|714962.3.peg.4153) or (fig|714962.3.peg.208)) and unknown gene

64. cytochrome oxidase bo3 (ubiquinol-8: 2.5 protons)
   0.5 O2 [cytosol_0] + 2.5 H+ [cytosol_0] + Ubiquinol-8 [cytosol_0] → H2O [cytosol_0] + 2.5 H+ [extracellular_0] + Ubiquinone-8 [cytosol_0]
   Genes: (fig|714962.3.peg.423) or (fig|714962.3.peg.421) or (fig|714962.3.peg.420) or (fig|714962.3.peg.422) or (((fig|714962.3.peg.744) or (fig|714962.3.peg.1049)) and ((fig|714962.3.peg.1050) or (fig|714962.3.peg.745))) or unknown genes and (fig|714962.3.peg.733) and unknown genes and (fig|714962.3.peg.919) and unknown genes and (fig|714962.3.peg.920))

65. Transport of deoxyadenosine extracellular
   H+ [extracellular_0] + Deoxyadenosine [extracellular_0] ⇌ H+ [cytosol_0] + Deoxyadenosine [cytosol_0]
   Genes: (fig|714962.3.peg.3390) and unknown gene

66. zinc transport via ABC system, EC 3.A.1.15.-, 7.2.2.s
   H2O [cytosol_0] + ATP [cytosol_0] + Zn2+ [extracellular_0] → ADP [cytosol_0] + Phosphate [cytosol_0] + Zn2+ [cytosol_0] + H+ [cytosol_0]
   Genes: (fig|714962.3.peg.2015) and unknown genes

67. FE3t4
   fe3 [extracellular_0] → fe3 [cytosol_0]
   Genes: (fig|714962.3.peg.1085) and (fig|714962.3.peg.1086)

68. Uridine permease
   H+ [extracellular_0] + Uridine [extracellular_0] ⇌ H+ [cytosol_0] + Uridine [cytosol_0]
   Genes: fig|714962.3.peg.3390

69. Hexadecanoate transport via proton symport
   H+ [extracellular_0] + Palmitate [extracellular_0] ⇌ H+ [cytosol_0] + Palmitate [cytosol_0]
   Genes: fig|714962.3.peg.2676

70. ATP phosphohydrolase polar amino acid importing, EC 3.6.3.21
   H2O [cytosol_0] + ATP [cytosol_0] + L-Histidine [extracellular_0] → ADP [cytosol_0] + Phosphate [cytosol_0] + H+ [cytosol_0] + L-Histidine [cytosol_0]
   Genes: (fig|714962.3.peg.2592) or (fig|714962.3.peg.2591) or (fig|714962.3.peg.2589) or (fig|714962.3.peg.2590)

71. oligopeptide transporting ATPase, EC 3.6.3.23, 3.A.1.5.-
   H2O [cytosol_0] + ATP [cytosol_0] + ala-L-asp-L [extracellular_0] → ADP [cytosol_0] + Phosphate [cytosol_0] + H+ [cytosol_0] + ala-L-asp-L [cytosol_0]
   Genes: (fig|714962.3.peg.1425) or (fig|714962.3.peg.1423) or (fig|714962.3.peg.1424) or ((fig|714962.3.peg.4615) or (fig|714962.3.peg.4028)) or (fig|714962.3.peg.1421)

72. Transport of deoxycytidine extracellular
   H+ [extracellular_0] + Deoxycytidine [extracellular_0] ⇌ H+ [cytosol_0] + Deoxycytidine [cytosol_0]
   Genes: fig|714962.3.peg.3390

73. Branched chain amino acid:H+ symporter (Isoleucine)
   H+ [extracellular_0] + L-Isoleucine [extracellular_0] ⇌ H+ [cytosol_0] + L-Isoleucine [cytosol_0]
   Genes: fig|714962.3.peg.391

74. ATP phosphohydrolase taurine importing, EC 3.6.3.36, 3.A.1.17.-
   H2O [cytosol_0] + ATP [cytosol_0] + Taurine [extracellular_0] → ADP [cytosol_0] + Phosphate [cytosol_0] + H+ [cytosol_0] + Taurine [cytosol_0]
   Genes: (fig|714962.3.peg.355) or (fig|714962.3.peg.354) or (fig|714962.3.peg.356)

75. 2-dehydro-3-deoxy-D-gluconate transport via proton symport, reversible
   H+ [extracellular_0] + 2-keto-3-deoxygluconate [extracellular_0] ⇌ H+ [cytosol_0] + 2-keto-3-deoxygluconate [cytosol_0]
   Genes: fig|714962.3.peg.4411

76. Gly-Phe ABC transporters, EC 3.A.1.5.-
   H2O [cytosol_0] + ATP [cytosol_0] + Gly-Phe [extracellular_0] → ADP [cytosol_0] + Phosphate [cytosol_0] + H+ [cytosol_0] + Gly-Phe [cytosol_0]
   Genes: (fig|714962.3.peg.1425) or (fig|714962.3.peg.1423) or (fig|714962.3.peg.1424) or ((fig|714962.3.peg.4028) or (fig|714962.3.peg.4615)) or (fig|714962.3.peg.1421)

77. D serine transport via proton symport, EC 2.A.3.1.-
   H+ [extracellular_0] + D-Serine [extracellular_0] ⇌ H+ [cytosol_0] + D-Serine [cytosol_0]
   Genes: fig|714962.3.peg.4757

78. spermidine transport via ABC system, EC 3.6.3.31
   H2O [cytosol_0] + ATP [cytosol_0] + Spermidine [extracellular_0] → ADP [cytosol_0] + Phosphate [cytosol_0] + H+ [cytosol_0] + Spermidine [cytosol_0]
   Genes: unknown genes and (fig|714962.3.peg.863) and (fig|714962.3.peg.864) and unknown genes and (fig|714962.3.peg.865)

79. SERt2, EC 2.A.42.-.-
   L-Serine [extracellular_0] + H+ [extracellular_0] ⇌ L-Serine [cytosol_0] + H+ [cytosol_0]
   Genes: (fig|714962.3.peg.4757) or ((fig|714962.3.peg.3209) or (fig|714962.3.peg.3574) or (fig|714962.3.peg.4022))

80. Pantothenate sodium symporter
   PAN [extracellular_0] + Na+ [extracellular_0] ⇌ PAN [cytosol_0] + Na+ [cytosol_0]
   Genes: fig|714962.3.peg.3716

81. ferrichrome transport via ABC system
   H2O [cytosol_0] + ATP [cytosol_0] + Ferrichrome [extracellular_0] → ADP [cytosol_0] + Phosphate [cytosol_0] + H+ [cytosol_0] + Ferrichrome [cytosol_0]
   Genes: (fig|714962.3.peg.162) and (fig|714962.3.peg.161) and (fig|714962.3.peg.163) and unknown gene

82. D methionine transport via ABC system, EC 7.4.2.j
   H2O [cytosol_0] + ATP [cytosol_0] + D-Methionine [extracellular_0] → ADP [cytosol_0] + Phosphate [cytosol_0] + H+ [cytosol_0] + D-Methionine [cytosol_0]
   Genes: (fig|714962.3.peg.209) and ((fig|714962.3.peg.208) or (fig|714962.3.peg.4153)) and unknown gene

83. Aspartate-H+ symport
   L-Aspartate [extracellular_0] + H+ [extracellular_0] ⇌ L-Aspartate [cytosol_0] + H+ [cytosol_0]
   Genes: fig|714962.3.peg.4609

84. L-asparate transport via proton symport (3 H)
   L-Aspartate [extracellular_0] + 3 H+ [extracellular_0] ⇌ L-Aspartate [cytosol_0] + 3 H+ [cytosol_0]
   Genes: (fig|714962.3.peg.4664) and (fig|714962.3.peg.4680)

85. Aspartate transport via proton symport (2 H)
   L-Aspartate [extracellular_0] + 2 H+ [extracellular_0] ⇌ L-Aspartate [cytosol_0] + 2 H+ [cytosol_0]
   Genes: fig|714962.3.peg.4004

86. L-alanine transport in via proton symport
   L-Alanine [extracellular_0] + H+ [extracellular_0] ⇌ L-Alanine [cytosol_0] + H+ [cytosol_0]
   Genes: fig|714962.3.peg.6

87. Gly-Cys ABC transporters, EC 3.A.1.5.-
   H2O [cytosol_0] + ATP [cytosol_0] + Gly-Cys [extracellular_0] → ADP [cytosol_0] + Phosphate [cytosol_0] + H+ [cytosol_0] + Gly-Cys [cytosol_0]
   Genes: (fig|714962.3.peg.1425) or (fig|714962.3.peg.1423) or (fig|714962.3.peg.1424) or ((fig|714962.3.peg.4615) or (fig|714962.3.peg.4028)) or (fig|714962.3.peg.1421)

88. deoxyguanosine transport in via proton symport
   H+ [extracellular_0] + Deoxyguanosine [extracellular_0] ⇌ H+ [cytosol_0] + Deoxyguanosine [cytosol_0]
   Genes: fig|714962.3.peg.3390

89. putrescine transport via ABC system, EC 3.6.3.31
   H2O [cytosol_0] + ATP [cytosol_0] + Putrescine [extracellular_0] → ADP [cytosol_0] + Phosphate [cytosol_0] + H+ [cytosol_0] + Putrescine [cytosol_0]
   Genes: (fig|714962.3.peg.864) and (fig|714962.3.peg.865) and unknown genes and (fig|714962.3.peg.863) and unknown gene

90. D glucuronate transport via proton symport reversible, EC 2.A.1.14.-
   H+ [extracellular_0] + Glucuronate [extracellular_0] ⇌ H+ [cytosol_0] + Glucuronate [cytosol_0]
   Genes: (fig|714962.3.peg.3559) or (fig|714962.3.peg.4748)

91. Xanthine ion-coupled transport, EC 2.A.40.-.-
   H+ [extracellular_0] + XAN [extracellular_0] ⇌ H+ [cytosol_0] + XAN [cytosol_0]
   Genes: (fig|714962.3.peg.4137) or (fig|714962.3.peg.508)

92. NADH dehydrogenase (ubiquinone-8 & 3.5 protons), EC 1.6.5.3
   NADH [cytosol_0] + 4.5 H+ [cytosol_0] + Ubiquinone-8 [cytosol_0] ⇌ NAD [cytosol_0] + 3.5 H+ [extracellular_0] + Ubiquinol-8 [cytosol_0]
   Genes: (fig|714962.3.peg.2559) and (fig|714962.3.peg.2560) and (fig|714962.3.peg.2569) and (fig|714962.3.peg.2561) and (fig|714962.3.peg.2564) and (fig|714962.3.peg.2568) and (fig|714962.3.peg.2557) and (fig|714962.3.peg.2567) and (fig|714962.3.peg.2565) and (fig|714962.3.peg.2558) and (fig|714962.3.peg.2563) and (fig|714962.3.peg.2562) and (fig|714962.3.peg.2566) and (fig|714962.3.peg.2567)

93. oligopeptide transporting ATPase, EC 3.6.3.23, 3.A.1.5.-
   H2O [cytosol_0] + ATP [cytosol_0] + Gly-Gln [extracellular_0] → ADP [cytosol_0] + Phosphate [cytosol_0] + H+ [cytosol_0] + Gly-Gln [cytosol_0]
   Genes: (fig|714962.3.peg.1425) or (fig|714962.3.peg.1423) or (fig|714962.3.peg.1424) or ((fig|714962.3.peg.4028) or (fig|714962.3.peg.4615)) or (fig|714962.3.peg.1421)